Beta-alanine metabolism in Campylobacter coli 2548
Subsystem of AGORA2 Campylobacter coli 2548, a genome-scale metabolic model of Campylobacter coli 2548, version 2.01. It holds 7 reactions and 9 genes.

reaction | equation | compartment | EC | gene rule | PMID
2,2-iminodipropanoate:NAD+ oxidoreductase (L-alanine-forming) | Alanopine + H2O + NAD+ <=> L-alanine + H+ + NADH + Pyruvate | cytosol | - | WP_002777362.1 | -
2,3-diaminopropanoate ammonia-lyase | 2,3-diaminopropionate + H2O <=> 2 Ammonium + Pyruvate | cytosol | - | WP_002780366.1 | -
Aminobutyraldehyde Dehydrogenase | 4-Aminobutanal + H2O + NAD+ => 4-Aminobutanoate + 2 H+ + NADH | cytosol | 1.2.1.-, 1.2.1.19, 1.2.1.3 | aldA or (WP_002783302.1 or CCO105_RS04200) or CCO105_RS01310 | -
4-Aminobutyraldehyde:nad[c]+ oxidoreductase | 4-Aminobutanal + H2O + NADP+ <=> 4-Aminobutanoate + 2 H+ + NADPH | cytosol | 1.2.1.3 | aldA | -
Aspartate 1-Decarboxylase | L-aspartate + H+ => beta-alanine + CO2 | cytosol | 4.1.1.11, 4.1.1.15 | 887315.3.887.peg | -
beta-Alanyl-CoA cmmonia-lyase | beta-Alanyl-CoA <=> H+ + Ammonium + acryloyl-CoA(4-) | cytosol | - | CCO105_RS05050 or WP_002787858.1 | -
Beta-Aminopropion Aldehyde:NAD+ Oxidoreductase | beta-Aminopropion aldehyde + H2O + NAD+ => beta-alanine + 2 H+ + NADH | cytosol | - | aldA or CCO105_RS01310 | -

Genes: WP_002777362.1, WP_002780366.1, aldA, WP_002783302.1, CCO105_RS04200, CCO105_RS01310, 887315.3.887.peg, CCO105_RS05050, WP_002787858.1